A KEGG organism pathway
Organism: Rhodococcus sp. NJ-530 (Prokaryotes > Bacteria > Actinomycetota > Rhodococcus)
The steps and any description are KEGG's general ones. This genome's genes are matched to them by orthology.
Only part of this genome's gene assignments is listed here.

Genes
EHW12_29015: Hsp20/alpha crystallin family protein [K13993]
EHW12_33915: hypothetical protein [K13993]

This pathway is Protein processing in endoplasmic reticulum - Rhodococcus sp. NJ-530.
KEGG pathway rhon04141
Class: Genetic Information Processing > Folding, sorting and degradation
